Glutathione metabolism - Salinarchaeum sp. IM2453
KEGG pathway saim00480
Organism: Salinarchaeum sp. IM2453 (Prokaryotes > Archaea > Methanobacteriota > Salinarchaeum)
Genes are placed on KEGG's reference pathway by orthology. The organism may not use every step.
Class: Metabolism > Metabolism of other amino acids

Reactions
L-Glutamate => gamma-L-Glutamyl-L-cysteine. ATP + L-Glutamate + L-Cysteine <=> ADP + Orthophosphate + gamma-L-Glutamyl-L-cysteine (R00894, EC 6.3.2.2). Catalysed by glutamate---cysteine ligase / carboxylate-amine ligase: K0C01_01140.
Glutathione => Cys-Gly + L-Glutamate. Glutathione + H2O <=> Cys-Gly + L-Glutamate (R00494, EC 3.4.19.13). Catalysed by gamma-glutamyltranspeptidase / glutathione hydrolase: ggt (K0C01_07585).
Glutathione + L-Amino acid => (5-L-Glutamyl)-L-amino acid + Cys-Gly. Glutathione + L-Amino acid <=> Cys-Gly + (5-L-Glutamyl)-L-amino acid (R01262, EC 2.3.2.2). Catalysed by gamma-glutamyltranspeptidase / glutathione hydrolase: ggt.
R-S-Glutathione => R-S-Cysteinylglycine + L-Glutamate. R-S-Glutathione + H2O <=> R-S-Cysteinylglycine + L-Glutamate (R03916, EC 2.3.2.2). Catalysed by gamma-glutamyltranspeptidase / glutathione hydrolase: ggt.
NADP+ => NADPH. Isocitrate + NADP+ <=> 2-Oxoglutarate + CO2 + NADPH + H+ (R00267, EC 1.1.1.42). Catalysed by isocitrate dehydrogenase: icd (K0C01_05370).
NADP+ => NADPH. 6-Phospho-D-gluconate + NADP+ <=> D-Ribulose 5-phosphate + CO2 + NADPH + H+ (R01528, EC 1.1.1.44). Catalysed by 6-phosphogluconate dehydrogenase: gnd (K0C01_08520).
Bis-gamma-glutamylcystine => gamma-L-Glutamyl-L-cysteine. 2 gamma-L-Glutamyl-L-cysteine + NADP+ <=> Bis-gamma-glutamylcystine + NADPH + H+ (R02742, EC 1.8.1.13). Catalysed by bis-gamma-glutamylcystine reductase: K0C01_11460.
